AGORA2 Bifidobacterium longum subsp longum KACC 91563: N-glycan degradation
Organism: Bifidobacterium longum subsp longum KACC 91563
4 reactions and 17 genes.

- alpha-L-Fucoside + H2O <=> L-fucose + alcohol in the cytosol. alpha-L-fucoside fucohydrolase, encoded by BLNIAS_RS01075 or BLNIAS_RS07090 or BLNIAS_RS09020.
- N-acetylneuraminate + GT1b <=> GQ1 + H2O in the cytosol. Acylneuraminyl hydrolase, encoded by BLNIAS_RS09665 or WP_014485758.1 or WP_041473693.1 or BLNIAS_RS02105 or BLNIAS_RS02295 or BLNIAS_RS09640 or BLNIAS_RS09670.
- N-acetylneuraminate + D-galactosyl-N-acylsphingosine + H+ <=> N-Acetylneuraminyl-Galactosylceramide + H2O in the cytosol. Acylneuraminyl hydrolase, encoded by BLNIAS_RS02295 or WP_041473693.1 or WP_014485758.1 or BLNIAS_RS09665 or BLNIAS_RS02105 or BLNIAS_RS09640 or BLNIAS_RS09670.
- ganglioside GM1 + H2O <=> N-Acetyl-D-galactosaminyl-1,4-beta-N-acetylneuraminyl-2,3-alpha-D- galactosyl-1,4-beta-D-glucosylceramide + D-Galactose in the cytosol. D-Galactosyl-N-acetyl-D-galactosaminyl-(N-acetylneuraminyl)-D- galactosyl-D-glucosylceramide galactohydrolase, encoded by BLNIAS_RS07100 or BLNIAS_RS06110 or BLNIAS_RS07645 or BLNIAS_RS02160 or WP_007052022.1 or WP_014485807.1 or WP_014485870.1.

Genes: BLNIAS_RS01075, BLNIAS_RS07090, BLNIAS_RS09020, BLNIAS_RS09665, WP_014485758.1, WP_041473693.1, BLNIAS_RS02105, BLNIAS_RS02295, BLNIAS_RS09640, BLNIAS_RS09670, BLNIAS_RS07100, BLNIAS_RS06110, BLNIAS_RS07645, BLNIAS_RS02160, WP_007052022.1, WP_014485807.1, WP_014485870.1